D-Glutamine and D-glutamate metabolism in Odoribacter splanchnicus
Subsystem of 28118.6 (emmamglass/Bacterial_Pathogens_GENRE_Database), a genome-scale metabolic model of Odoribacter splanchnicus. It holds 4 reactions and 6 genes.
The model file names no subsystems; reactions are grouped by the subsystem or pathway that their identifiers have in BiGG, VMH, KEGG or MetaCyc, so a group may be only a fragment of its pathway.
Gene identifiers with a prefix, such as osp:Odosp_1505, appear to be sequence matches in KEGG and can belong to other species.

1. D-Glutamine amidohydrolase (rxn01153_c), EC 3.5.1.2, 3.5.1.35, 3.5.1.38
   D-Glutamine + H2O → NH3 + D-Glutamate  (cytosol)
   Genes: osp:Odosp_1505 or osp:Odosp_0379

2. UDP-N-acetylmuramoyl-L-alanine:D-glutamate ligase(ADP-forming) (rxn02008_c), EC 6.3.2.9
   UDP-N-acetylmuramoyl-L-alanine + D-Glutamate + ATP → UDP-N-acetylmuramoyl-L-alanyl-D-glutamate + ADP + Phosphate + H+  (cytosol)
   Genes: osp:Odosp_1349

3. Glutamate Racemase (rxn00193_c), EC 5.1.1.3
   L-Glutamate ⇌ D-Glutamate  (cytosol)
   Genes: osp:Odosp_2148

4. UDP-N-acetylmuramate:L-alanine ligase (ADP-forming) (rxn02286_c), EC 6.3.2.8
   ATP + L-Alanine + UDP-MurNAc → ADP + Phosphate + H+ + UDP-N-acetylmuramoyl-L-alanine  (cytosol)
   Genes: abat:CFX1CAM_1753 or osp:Odosp_1346

Genes: osp:Odosp_1349, osp:Odosp_1505, osp:Odosp_0379, abat:CFX1CAM_1753, osp:Odosp_1346, osp:Odosp_2148